# beta-Lactam resistance - Lactobacillus amylovorus GRL1118
KEGG pathway lay01501
Organism: Lactobacillus amylovorus GRL1118 (Prokaryotes > Bacteria > Bacilli > Lactobacillus)
Derived from the reference map by orthology, which does not show that the pathway is active here.
Class: Human Diseases > Drug resistance: antimicrobial

The beta-lactam antibiotics are the most widely used group of antibiotics, which exert their effect by interfering with the structural crosslinking of peptidoglycans in bacterial cell walls. Over the past decades, a rapid increase in the number of beta-lactam-resistant clinical isolates is observed. Bacterial resistance to beta-lactam antibiotics can be achieved by any of the following strategies: producing inactivating enzymes called beta-lactamases, altering the beta-lactam targets of penicillin-binding proteins (PBPs), reducing transport of beta-lactams into the periplasmic space via changes in porins, and using the mechanisms for exclusion of beta-lactams by way of efflux pumps. Resistance may result from intrinsic properties of organisms, through gene mutations, and through plasmid- and transposon-specified genes.

Interactions and regulation (reference wiring, genes placed by orthology):
- LAB52_08215 [penP] inhibits beta-Lactam antibiotics.
- beta-Lactam antibiotics inhibits LAB52_05910 [mrcA] and LAB52_07985 [pbp2A].
- beta-Lactam antibiotics indirectly activates LAB52_01020 [oppA] group (LAB52_01020 [oppA], LAB52_01025 [oppA], LAB52_02625 [oppA], LAB52_09595 [oppA], LAB52_08345 [oppA], LAB52_01035 [oppB], LAB52_01040 [oppC], LAB52_01045 [oppD], LAB52_01050 [oppF]).
- LAB52_01020 [oppA] group indirectly activates LAB52_03880 [nagZ].

Genes:
- LAB52_03880: beta-N-acetylhexosaminidase [K01207; EC 3.2.1.52]
- LAB52_01020: oligopeptide ABC transporter substrate binding protein [K15580]
- LAB52_01025: peptide binding protein [K15580]
- LAB52_02625: oligopeptide ABC transporter, oligopeptide-binding protein [K15580]
- LAB52_09595: oligopeptide ABC transporter substrate binding protein [K15580]
- LAB52_08345: oligopeptide ABC transporter substrate binding protein [K15580]
- LAB52_01035: oligopeptide ABC transporter permease [K15581]
- LAB52_01040: peptide/nickel transport system permease protein [K15582]
- LAB52_01045: ATP binding protein [K15583]
- LAB52_01050: ABC-type oligopeptide transport system, ATPase component [K10823]
- LAB52_08215: beta-lactamase class A [K17836; EC 3.5.2.6]
- LAB52_05910: penicillin-binding protein 1A [K05366; EC 2.4.99.28, 3.4.16.4]
- LAB52_07985: penicillin-binding protein 2A [K12555; EC 2.4.99.28, 3.4.16.4]
